One subsystem of 392828.3 (emmamglass/ProbioticsAndWomensHealth), a genome-scale metabolic model of Actinomadura chibensis: 73 reactions and 93 genes.
The model file names no subsystems; reactions are grouped by the subsystem or pathway that their identifiers have in BiGG, VMH, KEGG or MetaCyc, so a group may be only a fragment of its pathway.
Identifiers like sfa:Sfla_2548 are KEGG genes, often of other species, which seem to stand in for this genome's matching genes.

reaction | equation | compartment | EC | gene rule | PMID
5-Methylcytosine aminohydrolase | 5-Methylcytosine + H2O + H+ ⇌ Thymine + NH3 | cytosol | 3.5.4.1 | sfa:Sfla_2548 or sesp:BN6_43840 | -
Thymidine:Phosphate Deoxy-Alpha-D-Ribosyltransferase | Thymidine + Phosphate ⇌ deoxyribose-1-phosphate + Thymine | cytosol | 2.4.2.2, 2.4.2.4 | actw:F7P10_12590 | -
deoxyuridine:orthophosphate 2-deoxy-D-ribosyltransferase | Deoxyuridine + Phosphate ⇌ Uracil + deoxyribose-1-phosphate | cytosol | 2.4.2.1, 2.4.2.23, 2.4.2.3 | actw:F7P10_12590 or actw:F7P10_12425 or sesp:BN6_43790 or apv:Apar_0977 or olo:ADJ70_08330 | -
UMP diphosphorylase | Uracil + PRPP → PPi + H+ + UMP | cytosol | 2.4.2.9 | actw:F7P10_21035 or actw:F7P10_36640 | -
Rxnqt-4150 | H2O + UMP → Phosphate + Uridine | cytosol | 3.1.3.5 | tbi:Tbis_0452 or hyz:AXW84_09090 or celh:GXP71_05055 or pib:BBD41_12620 or aym:YM304_03090 or bana:BARAN1_0251 or hdh:G5B40_00990 or mlo:mlr3017 or apt:APA01_24010 | -
Cytidine Deaminase | Cytidine + H2O + H+ ⇌ Uridine + NH3 | cytosol | 3.5.4.5 | dau:Daud_2046 or actw:F7P10_12595 | -
Uridine:Phosphate Alpha-D-Ribosyltransferase | Phosphate + Uridine ⇌ Uracil + Ribose 1-phosphate | cytosol | 2.4.2.2, 2.4.2.3 | sesp:BN6_43790 | -
Uracil,Fmnh2:Oxygen Oxidoreductase (Uracil Hydroxylating, Ring-Opening) | O2 + Uracil + FMNH2 → (2Z)-3-(carbamoylamino)prop-2-eneperoxoic acid + FMN | cytosol | 1.14.99.46 | salc:C2138_11300 | -
(Z)-3-ureidoacrylate-peracid amidohydrolase | H2O + (2Z)-3-(carbamoylamino)prop-2-eneperoxoic acid ⇌ (2Z)-3-aminoprop-2-eneperoxoic acid + H+ + Carbamate | cytosol | 3.5.1.-, 3.5.1.110 | rob:CK5_32920 | -
ITP:uridine 5'-phosphotransferase | ITP + Uridine ⇌ H+ + IDP + UMP | cytosol | 2.7.1.48 | dva:DAD186_15460 | -
ITP:cytidine 5'-phosphotransferase | ITP + Cytidine ⇌ CMP + H+ + IDP | cytosol | 2.7.1.48 | dva:DAD186_15460 | -
Ump Kinase | ATP + H+ + UMP ⇌ ADP + UDP | cytosol | 2.7.4.14, 2.7.4.22, 2.7.4.4 | actw:F7P10_37610 or actw:F7P10_34415 or noa:BKM31_41715 | -
dUTP:uridine 5'-phosphotransferase | Uridine + dUTP ⇌ H+ + UMP + dUDP | cytosol | 2.7.1.48 | dva:DAD186_15460 | -
dGTP:uridine 5'-phosphotransferase | dGTP + Uridine ⇌ H+ + UMP + dGDP | cytosol | 2.7.1.48 | dva:DAD186_15460 | -
GTP:uridine 5'-phosphotransferase | GTP + Uridine ⇌ GDP + H+ + UMP | cytosol | 2.7.1.48 | dva:DAD186_15460 | -
UTP:uridine 5'-phosphotransferase | UTP + Uridine ⇌ UDP + H+ + UMP | cytosol | 2.7.1.48 | dva:DAD186_15460 | -
dCTP:uridine 5'-phosphotransferase | Uridine + dCTP ⇌ H+ + UMP + dCDP | cytosol | 2.7.1.48 | dva:DAD186_15460 | -
dTTP:uridine 5'-phosphotransferase | Uridine + TTP ⇌ H+ + UMP + dTDP | cytosol | 2.7.1.48 | dva:DAD186_15460 | -
ATP:uridine 5'-phosphotransferase | ATP + Uridine ⇌ ADP + H+ + UMP | cytosol | 2.7.1.48 | dva:DAD186_15460 | -
dATP:uridine 5'-phosphotransferase | dATP + Uridine ⇌ H+ + UMP + dADP | cytosol | 2.7.1.48 | dva:DAD186_15460 | -
dATP:cytidine 5'-phosphotransferase | dATP + Cytidine ⇌ CMP + H+ + dADP | cytosol | 2.7.1.48 | dva:DAD186_15460 | -
Thymidylate Kinase | dTMP + ATP + H+ ⇌ dTDP + ADP | cytosol | 2.7.4.12, 2.7.4.13, 2.7.4.9 | actw:F7P10_16965 or sna:Snas_0844 or euz:DVS28_a4362 or fri:FraEuI1c_0317 or bsd:BLASA_0568 or psuu:Psuf_015870 | -
Dtdp Phosphotransferase | ATP + dTDP ⇌ ADP + TTP | cytosol | 2.7.4.6 | actw:F7P10_07905 | -
dTTP:cytidine 5'-phosphotransferase | TTP + Cytidine ⇌ CMP + H+ + dTDP | cytosol | 2.7.1.48 | dva:DAD186_15460 | -
2'-Deoxycytidine diphosphate:oxidized-thioredoxin 2'-oxidoreductase | CDP + trdrd ⇌ dCDP + H2O + trdox | cytosol | 1.17.4.1 | nno:NONO_c67650 or mkr:MKOR_38700 or actw:F7P10_17775 or thas:C6Y53_03775 or actw:F7P10_17770 or noa:BKM31_58015 | -
Dcdp Phosphotransferase | ATP + dCDP ⇌ dCTP + ADP | cytosol | 2.7.4.6 | actw:F7P10_07905 | -
Dctp Deaminase | H2O + H+ + dCTP ⇌ NH3 + dUTP | cytosol | 3.5.4.13 | actw:F7P10_22280 | -
Dutp Pyrophosphatase | dUTP + H2O → dUMP + PPi + 2 H+ | cytosol | 3.6.1.19, 3.6.1.23 | actw:F7P10_30005 or ntr:B0W44_04475 or actw:F7P10_06650 or cst:CLOST_0588 or actw:F7P10_27525 | -
ATP:dUMP phosphotransferase | ATP + H+ + dUMP ⇌ dUDP + ADP | cytosol | 2.7.4.4, 2.7.4.9 | actw:F7P10_16965 or sna:Snas_0844 or euz:DVS28_a4362 or fri:FraEuI1c_0317 or bsd:BLASA_0568 or psuu:Psuf_015870 | -
2'-Deoxyuridine 5'-diphosphate:oxidized-thioredoxin | UDP + trdrd ⇌ H2O + dUDP + trdox | cytosol | 1.17.4.1 | nno:NONO_c67650 or mkr:MKOR_38700 or actw:F7P10_17775 or thas:C6Y53_03775 or actw:F7P10_17770 or noa:BKM31_58015 | -
Dudp Phosphotransferase | ATP + dUDP ⇌ ADP + dUTP | cytosol | 2.7.4.6 | actw:F7P10_07905 | -
dUTP:cytidine 5'-phosphotransferase | dUTP + Cytidine ⇌ CMP + H+ + dUDP | cytosol | 2.7.1.48 | dva:DAD186_15460 | -
Thioredoxin Reductase (Nadph) | NADPH + H+ + trdox ⇌ NADP + trdrd | cytosol | 1.6.4.5, 1.8.1.9 | kfv:AS188_07430 or tfa:BW733_11380 or nml:Namu_3582 or rha:RHA1_ro08878 or oho:Oweho_1046 or coh:EAV92_17575 or ngl:RG1141_PA00180 or noa:BKM31_34565 or pmeg:FNZ07_19630 or leif:HF024_08860 or acti:UA75_19430 or rha:RHA1_ro11234 or sna:Snas_6431 or nad:NCTC11293_04798 or hyz:AXW84_19625 or actw:F7P10_20625 or afw:Anae109_3360 or eol:Emtol_0224 or mpa:MAP_1196 or rhb:NY08_2832 or sls:SLINC_3662 | -
5'-Nucleotidase (Dump) | H2O + dUMP → Phosphate + Deoxyuridine | cytosol | 3.1.3.5 | tbi:Tbis_0452 or hyz:AXW84_09090 or celh:GXP71_05055 or pib:BBD41_12620 or aym:YM304_03090 or bana:BARAN1_0251 or hdh:G5B40_00990 or mlo:mlr3017 or apt:APA01_24010 | -
Deoxycytidine aminohydrolase | Deoxycytidine + H2O + H+ ⇌ NH3 + Deoxyuridine | cytosol | 3.5.4.14, 3.5.4.5 | dau:Daud_2046 or actw:F7P10_12595 | -
5,10-Methylenetetrahydrofolate:dUMP C-methyltransferase | 5-10-Methylenetetrahydrofolate + dUMP → dTMP + Dihydrofolate | cytosol | 2.1.1.45 | sro:Sros_0805 | -
5'-nucleotidase (dTMP) | H2O + dTMP → Phosphate + Thymidine | cytosol | 3.1.3.35, 3.1.3.5 | tbi:Tbis_0452 or hyz:AXW84_09090 or celh:GXP71_05055 or pib:BBD41_12620 or aym:YM304_03090 or bana:BARAN1_0251 or hdh:G5B40_00990 or mlo:mlr3017 or apt:APA01_24010 | -
5,10-Methylenetetrahydrofolate,Nadph:Dump C-Methyltransferase | 5-10-Methylenetetrahydrofolate + dUMP + FADH2 ⇌ FAD + Tetrahydrofolate + dTMP | cytosol | 2.1.1.148 | tcu:Tcur_2472 | -
dCTP:cytidine 5'-phosphotransferase | dCTP + Cytidine ⇌ CMP + H+ + dCDP | cytosol | 2.7.1.48 | dva:DAD186_15460 | -
Cytidylate Kinase | ATP + H+ + dCMP ⇌ ADP + dCDP | cytosol | 2.7.4.14, 2.7.4.25 | actw:F7P10_37610 | -
dGTP:cytidine 5'-phosphotransferase | dGTP + Cytidine ⇌ CMP + H+ + dGDP | cytosol | 2.7.1.48 | dva:DAD186_15460 | -
CARBPSYN-RXN | H2CO3 + H2O + 2 ATP + L-Glutamine → Carbamoylphosphate + 2 ADP + Phosphate + L-Glutamate + 2 H+ | cytosol | 6.3.5.5 | haxi:HAALTHF_04080n or actw:F7P10_36660 or actw:F7P10_36655 | -
ASPCARBTRANS-RXN | L-Aspartate + Carbamoylphosphate → Phosphate + H+ + N-Carbamoyl-L-aspartate | cytosol | 2.1.3.2 | actw:F7P10_36645 | -
Dihydroorotase | N-Carbamoyl-L-aspartate + H+ ⇌ H2O + S-Dihydroorotate | cytosol | 3.5.2.3 | mesm:EJ066_07070 or actw:F7P10_36650 or hah:Halar_1930 | -
(S)-dihydroorotate:quinone oxidoreductase | S-Dihydroorotate + Chinone ⇌ Orotate + Quinol | cytosol | 1.3.5.2 | actw:F7P10_23085 | -
OPRT | PPi + H+ + Orotidylic acid ⇌ PRPP + Orotate | cytosol | 2.4.2.10 | tcu:Tcur_0210 | -
(S)-Dihydroorotate:Nad+ Oxidoreductase | NAD + S-Dihydroorotate ⇌ NADH + H+ + Orotate | cytosol | 1.3.1.14, 1.3.3.2 | actw:F7P10_36670 | -
ATP:UDP phosphotransferase | ATP + UDP ⇌ ADP + UTP | cytosol | 2.7.4.6 | actw:F7P10_07905 | -
CTP synthase | UTP + H2O + ATP + L-Glutamine → ADP + Phosphate + L-Glutamate + CTP + 2 H+ | cytosol | 6.3.4.2 | actw:F7P10_37560 | -
ATP:CDP phosphotransferase | ATP + CDP ⇌ ADP + CTP | cytosol | 2.7.4.6 | actw:F7P10_07905 | -
CTP aminohydrolase | H2O + CTP + H+ ⇌ NH3 + UTP | cytosol | 3.5.4.13 | actw:F7P10_22280 | -
Utp:Ammonia Ligase (Adp-Forming) | ATP + NH3 + UTP → ADP + Phosphate + CTP + 2 H+ | cytosol | 6.3.4.2 | actw:F7P10_37560 | -
UTP:cytidine 5'-phosphotransferase | UTP + Cytidine ⇌ UDP + CMP + H+ | cytosol | 2.7.1.48 | dva:DAD186_15460 | -
Atp:2'-Deoxy-5-Hydroxymethylcytidine-5'-Diphosphate Phosphotransferase | 2'-Deoxy-5-hydroxymethylcytidine-5'-diphosphate + ATP ⇌ 2'-Deoxy-5-hydroxymethylcytidine-5'-triphosphate + ADP | cytosol | 2.7.4.6 | actw:F7P10_07905 | -
Cytidine-5'-Monophosphate Phosphoribohydrolase | H2O + CMP ⇌ Cytosine + alpha-D-Ribose 5-phosphate | cytosol | 3.2.2.10 | mec:Q7C_2179 or dpr:Despr_2032 | -
Cytosine aminohydrolase | Cytosine + H2O + H+ → Uracil + NH3 | cytosol | 3.5.4.1 | sfa:Sfla_2548 or sesp:BN6_43840 | -
5'-Nucleotidase (Dcmp) | dCMP + H2O → Phosphate + Deoxycytidine | cytosol | 3.1.3.-, 3.1.3.5 | tbi:Tbis_0452 or hyz:AXW84_09090 or celh:GXP71_05055 or pib:BBD41_12620 or aym:YM304_03090 or bana:BARAN1_0251 or hdh:G5B40_00990 or mlo:mlr3017 or apt:APA01_24010 | -
Cytidine-5'-Monophosphate Phosphohydrolase | H2O + CMP → Phosphate + Cytidine | cytosol | 3.1.3.5, 3.1.3.91 | tbi:Tbis_0452 or hyz:AXW84_09090 or celh:GXP71_05055 or pib:BBD41_12620 or aym:YM304_03090 or bana:BARAN1_0251 or hdh:G5B40_00990 or mlo:mlr3017 or apt:APA01_24010 | -
ATP:cytidine 5'-phosphotransferase | ATP + Cytidine ⇌ ADP + CMP + H+ | cytosol | 2.7.1.-, 2.7.1.213, 2.7.1.48 | dva:DAD186_15460 | -
GTP:cytidine 5'-phosphotransferase | GTP + Cytidine ⇌ GDP + CMP + H+ | cytosol | 2.7.1.-, 2.7.1.48 | dva:DAD186_15460 | -
ODCase | Orotidylic acid + H+ → CO2 + UMP | cytosol | 4.1.1.23 | smal:SMALA_6150 or mmyr:MXMO3_00261 or actw:F7P10_36675 | -
3-Hydroxypropionate:Nadp+ Oxidoreductase | NADP + Hydracrylic acid ⇌ NADPH + H+ + 3-Oxopropanoate | cytosol | 1.1.1.-, 1.1.1.298 | mrm:A7982_09462 or strr:EKD16_13755 or aab:A4R43_25325 or aok:A3BBH6_09350 | -
2',3'-Cyclic UMP 3'-nucleotidohydrolase | 2',3'-Cyclic UMP + H2O ⇌ 3'-UMP + H+ | cytosol | 3.1.4.16 | pib:BBD41_12620 or sro:Sros_7607 | -
3'-nucleotidase (3'-UMP) | H2O + 3'-UMP → Phosphate + Uridine | cytosol | 3.1.3.6 | pib:BBD41_12620 or sro:Sros_7607 | -
2',3'-Cyclic CMP 3'-nucleotidohydrolase | 2',3'-Cyclic CMP + H2O ⇌ 3'-CMP + H+ | cytosol | 3.1.4.16 | pib:BBD41_12620 or sro:Sros_7607 | -
3'-nucleotidase (3'-cMP) | H2O + 3'-CMP → Phosphate + Cytidine | cytosol | 3.1.3.6 | pib:BBD41_12620 or sro:Sros_7607 | -
Barbiturate amidohydrolase | Malonuric acid → Malonylurea + H2O | cytosol | 3.5.2.1 | tbi:Tbis_2213 | -
Cytidylate Kinase | ATP + CMP + H+ ⇌ ADP + CDP | cytosol | 2.7.4.14, 2.7.4.25 | actw:F7P10_37610 | -
Ureidoacrylate Amidohydrolase | (2Z)-3-(carbamoylamino)prop-2-enoate + H2O → (2Z)-3-aminoprop-2-enoate + H+ + Carbamate | cytosol | 3.5.1.110 | rob:CK5_32920 | -
Dihydropyrimidinase | Hydrouracil + H2O ⇌ H+ + 3-Ureidopropanoate | cytosol | 3.5.2.2 | rfa:A3L23_04125 | -
Beta-ureidopropionase | 3-Ureidopropanoate + H2O + 2 H+ → CO2 + NH3 + beta-Alanine | cytosol | 3.5.1.6 | rbn:RBXJA2T_00395 or actw:F7P10_32880 | -
5,6-Dihydrothymine amidohydrolase | Dihydrothymine + H2O ⇌ 3-Ureidoisobutyrate + H+ | cytosol | 3.5.2.2 | rfa:A3L23_04125 | -
3-Ureidoisobutyrate amidohydrolase | 3-Ureidoisobutyrate + H2O + 2 H+ → L-3-Amino-isobutyrate + CO2 + NH3 | cytosol | 3.5.1.6 | rbn:RBXJA2T_00395 or actw:F7P10_32880 | -

Genes: actw:F7P10_30005, ntr:B0W44_04475, actw:F7P10_06650, cst:CLOST_0588, actw:F7P10_27525, sfa:Sfla_2548, sesp:BN6_43840, actw:F7P10_23085, actw:F7P10_12590, actw:F7P10_12425, sesp:BN6_43790, apv:Apar_0977, olo:ADJ70_08330, kfv:AS188_07430, tfa:BW733_11380, nml:Namu_3582, rha:RHA1_ro08878, oho:Oweho_1046, coh:EAV92_17575, ngl:RG1141_PA00180, noa:BKM31_34565, pmeg:FNZ07_19630, leif:HF024_08860, acti:UA75_19430, rha:RHA1_ro11234, sna:Snas_6431, nad:NCTC11293_04798, hyz:AXW84_19625, actw:F7P10_20625, afw:Anae109_3360, eol:Emtol_0224, mpa:MAP_1196, rhb:NY08_2832, sls:SLINC_3662, haxi:HAALTHF_04080n, actw:F7P10_36660, actw:F7P10_36655, dau:Daud_2046, actw:F7P10_12595, actw:F7P10_16965, sna:Snas_0844, euz:DVS28_a4362, fri:FraEuI1c_0317, bsd:BLASA_0568, psuu:Psuf_015870, mesm:EJ066_07070, actw:F7P10_36650, hah:Halar_1930, actw:F7P10_21035, actw:F7P10_36640, salc:C2138_11300, nno:NONO_c67650, mkr:MKOR_38700, actw:F7P10_17775, thas:C6Y53_03775, actw:F7P10_17770, noa:BKM31_58015, rbn:RBXJA2T_00395, actw:F7P10_32880, actw:F7P10_37560, actw:F7P10_07905, mec:Q7C_2179, dpr:Despr_2032, tbi:Tbis_0452, hyz:AXW84_09090, celh:GXP71_05055, pib:BBD41_12620, aym:YM304_03090, bana:BARAN1_0251, hdh:G5B40_00990, mlo:mlr3017, apt:APA01_24010, smal:SMALA_6150, mmyr:MXMO3_00261, actw:F7P10_36675, sro:Sros_0805, mrm:A7982_09462, strr:EKD16_13755, aab:A4R43_25325, aok:A3BBH6_09350, sro:Sros_7607, tbi:Tbis_2213, actw:F7P10_37610, actw:F7P10_34415, noa:BKM31_41715, tcu:Tcur_0210, actw:F7P10_36645, actw:F7P10_36670, actw:F7P10_22280, rob:CK5_32920, tcu:Tcur_2472, dva:DAD186_15460, rfa:A3L23_04125

Subsystem: Pyrimidine metabolism